Drug metabolism in Escherichia coli O26 H11 str CVM10026
Subsystem of AGORA2 Escherichia coli O26 H11 str CVM10026, a genome-scale metabolic model of Escherichia coli O26 H11 str CVM10026, version 2.01. It holds 183 reactions and 3 genes.

1. 1-hydroxy S-ibuprofen beta-glucuronidase (1HIBUP_S_GLCAASE)
   1-hydroxy S-ibuprofen-glucuronide + H2O -> 1-hydroxy S-ibuprofen + D-glucuronate + H+  (cytosol)
   Genes: 1165951.3.3850_56.peg

2. 1-OH-midazolam-glucuronide beta-glucuronidase (1HMDGLUC_GLCAASE)
   1-OH-midazolam-glucuronide + H2O -> 1-OH-midazolam + D-glucuronate  (cytosol)
   Genes: 1165951.3.3850_56.peg

3. 2-hydroxy-atorvastatin-acyl-glucuronide beta-glucuronidase (2HATVACIDGLUC_GLCAASE)
   2-hydroxy-atorvastatin-acyl-glucuronide + H2O -> 2-hydroxy-atorvastatin-acid / ortho-hydroxy-atorvastatin acid + D-glucuronate + H+  (cytosol)
   Genes: 1165951.3.3850_56.peg

4. 2-hydroxy-atorvastatin-lactone-glucuronide beta-glucuronidase (2HATVLACGLUC_GLCAASE)
   2-hydroxy-atorvastatin-lactone-glucuronide + H2O -> 2-hydroxy-atorvastatin-lactone / ortho-hydroxy-atorvastatin lactone + D-glucuronate  (cytosol)
   Genes: 1165951.3.3850_56.peg

5. 2-hydroxy-S-ibuprofen beta-glucuronidase (2HIBUP_S_GLCAASE)
   2-hydroxy S-ibuprofen-glucuronide + H2O -> 2-hydroxy-S-ibuprofen + D-glucuronate + H+  (cytosol)
   Genes: 1165951.3.3850_56.peg

6. 2-Hydroxy Carbamazepine Glucuronide beta-glucuronidase (2OH_CBZ_GLC_GLCAASE)
   2-Hydroxy Carbamazepine Glucuronide + H2O -> 2-Hydroxycarbamazepine + D-glucuronate  (cytosol)
   Genes: 1165951.3.3850_56.peg

7. 2-Hydroxymetronidazole Glucuronide beta-glucuronidase (2OH_MTZ_GLC_GLCAASE)
   2-Hydroxymetronidazole Glucuronide + H2O -> 2-Hydroxymetronidazole + D-glucuronate  (cytosol)
   Genes: 1165951.3.3850_56.peg

8. 3-hydroxy S-ibuprofen beta-glucuronidase (3HIBUP_S_GLCAASE)
   3-hydroxy S-ibuprofen-glucuronide + H2O -> 3-hydroxy S-ibuprofen + D-glucuronate + H+  (cytosol)
   Genes: 1165951.3.3850_56.peg

9. 3-Hydroxy Carbamazepine Glucuronide beta-glucuronidase (3OH_CBZ_GLC_GLCAASE)
   3-Hydroxy Carbamazepine Glucuronide + H2O -> 3-Hydroxycarbamazepine + D-glucuronate  (cytosol)
   Genes: 1165951.3.3850_56.peg

10. 3-Hydroxydesloratadine Glucuronide beta-glucuronidase (3OH_DLOR_GLC_GLCAASE)
   3-Hydroxydesloratadine Glucuronide + H2O -> 3-Hydroxydesloratadine + D-glucuronate  (cytosol)
   Genes: 1165951.3.3850_56.peg

11. 3-Hydroxy N-Desethylamiodarone Glucuronide (3-Hydroxy_MDEA_Glc) (M15) beta-glucuronidase (3OH_MDEA_GLC_GLCAASE)
   3-Hydroxy N-Desethylamiodarone Glucuronide (3-Hydroxy_MDEA_Glc) (M15) + H2O -> 3-Hydroxy N-Desethylamiodarone (3-Hydroxy_MDEA) (M8) + D-glucuronate  (cytosol)
   Genes: 1165951.3.3850_56.peg

12. 3-Hydroxymorphinan O-Glucuronide beta-glucuronidase (3OH_MXN_GLC_GLCAASE)
   3-Hydroxymorphinan O-Glucuronide + H2O -> 3-Hydroxymorphinan + D-glucuronate  (cytosol)
   Genes: 1165951.3.3850_56.peg

13. 4-Dehydroxytempol 1-O-Glucuronide beta-glucuronidase (4DH_TPNO_1GLC_GLCAASE)
   4-Dehydroxytempol 1-O-Glucuronide + H2O -> 4-Dehydroxytempol + D-glucuronate + H+  (cytosol)
   Genes: 1165951.3.3850_56.peg

14. 4-OH-midazolam-glucuronide beta-glucuronidase (4HMDGLUC_GLCAASE)
   4-OH-midazolam-glucuronide + H2O -> 4-OH-midazolam + D-glucuronate  (cytosol)
   Genes: 1165951.3.3850_56.peg

15. 4-Hydroxydiclofenac Glucuronide beta-glucuronidase (4OH_DCF_GLC_GLCAASE)
   4-Hydroxydiclofenac Glucuronide + H2O -> 4-Hydroxydiclofenac + D-glucuronate + H+  (cytosol)
   Genes: 1165951.3.3850_56.peg

16. 4-Hydroxybenzyl Ketoprofen Glucuronide beta-glucuronidase (4OH_KP_GLC_GLCAASE)
   4-Hydroxybenzyl Ketoprofen Glucuronide + H2O -> 4-Hydroxybenzyl Ketoprofen + D-glucuronate + H+  (cytosol)
   Genes: 1165951.3.3850_56.peg

17. 4-Hydroxy Levamisole Glucuronide beta-glucuronidase (4OH_LEVOLE_GLC_GLCAASE)
   4-Hydroxy Levamisole Glucuronide + H2O -> 4-Hydroxy Levamisole (M1) + D-glucuronate  (cytosol)
   Genes: 1165951.3.3850_56.peg

18. 4-Hydroxymethamphetamine Glucuronide beta-glucuronidase (4OH_METH_GLC_GLCAASE)
   4-Hydroxymethamphetamine Glucuronide + H2O -> 4-Hydroxymethamphetamine + D-glucuronate + H+  (cytosol)
   Genes: 1165951.3.3850_56.peg

19. 4-Hydroxypropranolol Glucuronide beta-glucuronidase (4OH_PROPL_GLC_GLCAASE)
   4-Hydroxypropranolol Glucuronide + H2O -> 4-Hydroxypropanolol + D-glucuronate  (cytosol)
   Genes: 1165951.3.3850_56.peg

20. 4-Hydroxy Triazolam Glucuronide beta-glucuronidase (4OH_TRZ_GLC_GLCAASE)
   4-Hydroxy Triazolam Glucuronide + H2O -> 4-Hydroxytriazolam + D-glucuronate  (cytosol)
   Genes: 1165951.3.3850_56.peg

21. 4-Hydroxyvoriconazole Glucuronide beta-glucuronidase (4OH_VCZ_GLC_GLCAASE)
   4-Hydroxyvoriconazole Glucuronide + H2O -> 4-Hydroxyvoriconazole + D-glucuronate + H+  (cytosol)
   Genes: 1165951.3.3850_56.peg

22. Dihydrouracil Dehydrogenase (NADP) (5,6-dihydro-fluorouracil) (56DFURADH)
   5,6-Dihydro-5-fluorouracil + NADP+ <-> 5-Fluorouracil + H+ + NADPH  (cytosol)
   Genes: 1165951.3.1281_36.peg

23. 5-hydroxy-fluvastatin-glucuronide beta-glucuronidase (5OHFVSGLU_GLCAASE)
   5-hydroxy-fluvastatin-glucuronide + H2O -> 5-hydroxy-fluvastatin + D-glucuronate  (cytosol)
   Genes: 1165951.3.3850_56.peg

24. 5-Hydroxy-Sulfapyridine-O-Glucuronide beta-glucuronidase (5OH_SULFP_GLC_GLCAASE)
   5-Hydroxy-Sulfapyridine-O-Glucuronide + H2O -> 5-Hydroxy-Sulfapyridine + D-glucuronate + H+  (cytosol)
   Genes: 1165951.3.3850_56.peg

25. 6-beta-OH-gliclazide-glucuronide beta-glucuronidase (6BHGLZGLC_GLCAASE)
   6-beta-OH-gliclazide-glucuronide + H2O -> 6-beta-OH-gliclazide + D-glucuronate  (cytosol)
   Genes: 1165951.3.3850_56.peg

26. 6-hydroxy-fluvastatin-glucuronide beta-glucuronidase (6OHFVSGLU_GLCAASE)
   6-hydroxy-fluvastatin-glucuronide + H2O -> 6-hydroxy-fluvastatin + D-glucuronate  (cytosol)
   Genes: 1165951.3.3850_56.peg

27. 7-beta-OH-gliclazide beta-glucuronidase (7BHGLZ_GLCAASE)
   7-beta-OH-gliclazide-glucuronide + H2O -> 7-beta-OH-gliclazide + D-glucuronate  (cytosol)
   Genes: 1165951.3.3850_56.peg

28. 7-hydroxy-Efavirenz Glucuronide beta-glucuronidase (7OH_EFV_GLC_GLCAASE)
   7-hydroxy-Efavirenz Glucuronide + H2O -> 7-hydroxy-Efavirenz + D-glucuronate + H+  (cytosol)
   Genes: 1165951.3.3850_56.peg

29. 8 14-Dihydroxyefavirenz Glucuronide beta-glucuronidase (814DIOH_EFV_GLC_GLCAASE)
   8,14-Dihydroxyefavirenz Glucuronide + H2O -> 8,14-Dihydroxyefavirenz + D-glucuronate + H+  (cytosol)
   Genes: 1165951.3.3850_56.peg

30. 8-hydroxy-Efavirenz Glucuronide beta-glucuronidase (8OH_EFV_GLC_GLCAASE)
   8-hydroxy-Efavirenz Glucuronide + H2O -> 8-hydroxy-Efavirenz + D-glucuronate + H+  (cytosol)
   Genes: 1165951.3.3850_56.peg

31. Acetaminophen glucuronide beta-glucuronidase (ACMPGLU_GLCAASE)
   Acetaminophen glucuronide + H2O -> acetaminophen/ paracetamol + D-glucuronate  (cytosol)
   Genes: 1165951.3.3850_56.peg

32. Acetaminophen Glucuronide beta-glucuronidase (ACMP_GLC_GLCAASE)
   Acetaminophen Glucuronide + H2O -> acetaminophen/ paracetamol + D-glucuronate  (cytosol)
   Genes: 1165951.3.3850_56.peg

33. Acetyl 4-Aminobenzoylglycine Glucuronide beta-glucuronidase (AC_AMN_B_GLY_GLC_GLCAASE)
   Acetyl 4-Aminobenzoylglycine Glucuronide + H2O -> Acetyl 4-Aminobenzoylglycine + D-glucuronate  (cytosol)
   Genes: 1165951.3.3850_56.peg

34. Glycerone Phosphate Phosphohydrolase (Fostamatinib), periplasmatic (ALKP_R788epp)
   O2 [periplasm] + R788 (Fostamatinib) [periplasm] -> CO2 [periplasm] + H+ [cytosol] + phosphate [cytosol] + R406 [periplasm]

35. 4-Hydroxyalprazolam Glucuronide beta-glucuronidase (ALPZ_4OH_GLC_GLCAASE)
   4-Hydroxyalprazolam Glucuronide + H2O -> 4-Hydroxyalprazolam + D-glucuronate  (cytosol)
   Genes: 1165951.3.3850_56.peg

36. Alpha-Hydroxyalprazolam Glucuronide beta-glucuronidase (ALPZ_AOH_GLC_GLCAASE)
   Alpha-Hydroxyalprazolam Glucuronide + H2O -> Alpha-Hydroxyalprazolam + D-glucuronate  (cytosol)
   Genes: 1165951.3.3850_56.peg

37. Desmethylalfentanil Glucuronide (AM14 Glucuronide) beta-glucuronidase (AM14_GLC_GLCAASE)
   Desmethylalfentanil Glucuronide (AM14 Glucuronide) + H2O -> Desmethylalfentanil (AM14) + D-glucuronate + H+  (cytosol)
   Genes: 1165951.3.3850_56.peg

38. AM1c-glucuronide (cyclosporine) beta-glucuronidase (AM1CGLC_GLCAASE)
   AM1c-glucuronide (cyclosporine) + H2O -> AM1c (cyclosporine) + D-glucuronate  (cytosol)
   Genes: 1165951.3.3850_56.peg

39. N-(4-Hydroxyphenyl)Propanamide Glucuronide (AM5 Glucuronide) beta-glucuronidase (AM5_GLC_GLCAASE)
   N-(4-Hydroxyphenyl)Propanamide Glucuronide (AM5 Glucuronide) + H2O -> N-(4-Hydroxyphenyl)Propanamide (AM5) + D-glucuronate + H+  (cytosol)
   Genes: 1165951.3.3850_56.peg

40. Desmethylnoralfentanil Glucuronide (AM6 Glucuronide) beta-glucuronidase (AM6_GLC_GLCAASE)
   Desmethylnoralfentanil Glucuronide (AM6 Glucuronide) + H2O -> Desmethylnoralfentanil (AM6) + D-glucuronate + H+  (cytosol)
   Genes: 1165951.3.3850_56.peg

41. Carboxylamiodarone Glucuronide (M19) beta-glucuronidase (AMIO_C_GLC_GLCAASE)
   Carboxylamiodarone Glucuronide (M19) + H2O -> Carboxylamiodarone (M12) + D-glucuronate + H+  (cytosol)
   Genes: 1165951.3.3850_56.peg

42. Amiodarone Glucuronide (M16) beta-glucuronidase (AMIO_GLC_GLCAASE)
   Amiodarone Glucuronide (M16) + H2O -> Amiodarone + D-glucuronate + H+  (cytosol)
   Genes: 1165951.3.3850_56.peg

43. Amantadine M6 Glucuronide beta-glucuronidase (AMNTD_M6_GLC_GLCAASE)
   Amantadine M6 Glucuronide + H2O -> Oxidation Product Of M3 M6 + D-glucuronate  (cytosol)
   Genes: 1165951.3.3850_56.peg

44. 4-Aminobenzoylglycine Glucuronide beta-glucuronidase (AMN_B_GLY_GLC_GLCAASE)
   4-Aminobenzoylglycine Glucuronide + H2O -> 4-Aminobenzoylglycine + D-glucuronate  (cytosol)
   Genes: 1165951.3.3850_56.peg

45. atorvastatin-acyl-glucuronide / G2 beta-glucuronidase (ATVACYLGLUC_GLCAASE)
   atorvastatin-acyl-glucuronide / G2 -> atorvastatin-lactone + D-glucuronate  (cytosol)
   Genes: 1165951.3.3850_56.peg

46. atorvastatin-ether-glucuronide -G1 beta-glucuronidase (ATVETHGLUC_GLCAASE)
   atorvastatin-ether-glucuronide -G1 + 2 H2O -> atorvastatin-acid + 2 D-glucuronate  (cytosol)
   Genes: 1165951.3.3850_56.peg

47. atorvastatin-lactone-ether-glucuronide / G3 beta-glucuronidase (ATVLACGLUC_GLCAASE)
   atorvastatin-lactone-ether-glucuronide / G3 + H2O -> atorvastatin-lactone + D-glucuronate  (cytosol)
   Genes: 1165951.3.3850_56.peg

48. Bis-(P-Hydroxy-Phenyl)-Pyridyl-2-Methane Glucuronide beta-glucuronidase (BHPM_GLC_GLCAASE)
   Bis-(P-Hydroxy-Phenyl)-Pyridyl-2-Methane Glucuronide + H2O -> (Bis-(P-Hydroxyphenyl)-Pyridyl-2-Methane + D-glucuronate + H+  (cytosol)
   Genes: 1165951.3.3850_56.peg

49. BILR M10 beta-glucuronidase (BILR_M10_GLCAASE)
   BILR M10 + H2O -> BILR 355 + D-glucuronate + H+  (cytosol)
   Genes: 1165951.3.3850_56.peg

50. BILR M12 beta-glucuronidase (BILR_M12_GLCAASE)
   BILR M12 + H2O -> BILR M7 + D-glucuronate + H+  (cytosol)
   Genes: 1165951.3.3850_56.peg

51. BILR M15 beta-glucuronidase (BILR_M15_GLCAASE)
   BILR M15 + H2O -> BILR M14 + D-glucuronate + H+  (cytosol)
   Genes: 1165951.3.3850_56.peg

52. BILR M16 beta-glucuronidase (BILR_M16_GLCAASE)
   BILR M16 + H2O -> BILR 355 + D-glucuronate + H+  (cytosol)
   Genes: 1165951.3.3850_56.peg

53. Bosentan Glucuronide beta-glucuronidase (BSN_GLC_GLCAASE)
   Bosentan Glucuronide + H2O -> Bosentan + D-glucuronate + H+  (cytosol)
   Genes: 1165951.3.3850_56.peg

54. Benzoic Acid Glucuronide beta-glucuronidase (BZ_GLC_GLCAASE)
   Benzoic Acid Glucuronide + H2O -> benzoate + D-glucuronate + H+  (cytosol)
   Genes: 1165951.3.3850_56.peg

55. Chloramphenicol Microbiota nitroreduction, periplasmatic (CAP_NRepp)
   Chloramphenicol [periplasm] + H+ [cytosol] + NADPH [cytosol] <-> H2O [cytosol] + NADP+ [cytosol] + Nitrosochloramphenicol [periplasm]

56. S-carboxy ibuprofen beta-glucuronidase (CARIBUP_S_GLCAASE)
   S-carboxy ibuprofen glucuronide + H2O -> S-carboxy ibuprofen + D-glucuronate + H+  (cytosol)
   Genes: 1165951.3.3850_56.peg

57. Carbamazepine Glucuronide beta-glucuronidase (CBZ_GLC_GLCAASE)
   Carbamazepine Glucuronide + H2O -> Carbamazepine + D-glucuronate  (cytosol)
   Genes: 1165951.3.3850_56.peg

58. Cytochrome Cbb3 oxidase (Ubiquinol), periplasmatic (CCOuqpp)
   4 H+ [cytosol] + 0.5 O2 [cytosol] + Ubiquinol-8 [cytosol] -> H2O [cytosol] + 4 H+ [periplasm] + Ubiquinone-8 [cytosol]

59. CD6168 Glucuronide beta-glucuronidase (CD6168_GLC_GLCAASE)
   CD6168 Glucuronide + H2O -> CD6168 + D-glucuronate + 2 H+  (cytosol)
   Genes: 1165951.3.3850_56.peg

60. Chloramphenicol 3-Glucuronide beta-glucuronidase (CHLPHNCL_GLC_GLCAASE)
   Chloramphenicol 3-Glucuronide + H2O -> Chloramphenicol + D-glucuronate  (cytosol)
   Genes: 1165951.3.3850_56.peg

61. Carboxycelecoxib Glucuronide beta-glucuronidase (CLCXB_C_GLC_GLCAASE)
   Carboxycelecoxib Glucuronide + H2O -> Carboxycelecoxib + D-glucuronate + H+  (cytosol)
   Genes: 1165951.3.3850_56.peg

62. Celecoxib Glucuronide beta-glucuronidase (CLCXB_GLC_GLCAASE)
   Celecoxib Glucuronide + H2O -> Celecoxib + D-glucuronate  (cytosol)
   Genes: 1165951.3.3850_56.peg

63. Clopidogrel Acyl-Beta-D-Glucuronide beta-glucuronidase (CLOBI_GLC_GLCAASE)
   Clopidogrel Acyl-Beta-D-Glucuronide + H2O -> Clopidogrel Carboxylic Acid + D-glucuronate  (cytosol)
   Genes: 1165951.3.3850_56.peg

64. cerivastatin-M1-glucuronide beta-glucuronidase (CVM1GLUC_GLCAASE)
   cerivastatin-M1-glucuronide + H2O -> cerivastatin-M1 + D-glucuronate  (cytosol)
   Genes: 1165951.3.3850_56.peg

65. cerivastatin-M23-glucuronide beta-glucuronidase (CVM23GLUC_GLCAASE)
   cerivastatin-M23-glucuronide + H2O -> cerivastatin-M23 + D-glucuronate  (cytosol)
   Genes: 1165951.3.3850_56.peg

66. Clonazepam Microbiota nitroreduction, periplasmatic (CZP_NRepp)
   Clonazepam [periplasm] + 3 H+ [cytosol] + 3 NADPH [cytosol] <-> 7-Aminoclonazepam [periplasm] + 2 H2O [cytosol] + 3 NADP+ [cytosol]

67. Deaminated Amiodarone Glucuronide (M14) beta-glucuronidase (DAA_GLC_GLCAASE)
   Deaminated Amiodarone Glucuronide (M14) + H2O -> Deaminated Amiodarone (M5) + D-glucuronate  (cytosol)
   Genes: 1165951.3.3850_56.peg

68. Diclofenac Acyl Glucuronide beta-glucuronidase (DCF_GLC_GLCAASE)
   Diclofenac Acyl Glucuronide + H2O -> Diclofenac + D-glucuronate + H+  (cytosol)
   Genes: 1165951.3.3850_56.peg

69. Di-N-Desethylamiodarone Glucuronide Conjugate (DDEA_Glc) beta-glucuronidase (DDEA_GLC_GLCAASE)
   Di-N-Desethylamiodarone Glucuronide Conjugate (DDEA_Glc) + H2O -> Di-N-Desethylamiodarone (DDEA) + D-glucuronate  (cytosol)
   Genes: 1165951.3.3850_56.peg

70. Desmethylastemozole Glucuronide beta-glucuronidase (DES_ASTZL_GLC_GLCAASE)
   Desmethylastemozole Glucuronide + H2O -> Desmethylastemizole + D-glucuronate  (cytosol)
   Genes: 1165951.3.3850_56.peg

71. Digoxin 16-Glucuronide beta-glucuronidase (DIGOXIN_GLC_GLCAASE)
   Digoxin 16-Glucuronide + H2O -> Digoxin + D-glucuronate + H+  (cytosol)
   Genes: 1165951.3.3850_56.peg

72. Deleobuvir Glucuronide beta-glucuronidase (DLB_GLC_GLCAASE)
   Deleobuvir Glucuronide + H2O -> Deleobuvir + D-glucuronate + 2 H+  (cytosol)
   Genes: 1165951.3.3850_56.peg

73. Donepezil Metabolite M11 beta-glucuronidase (DNPZ_M11_GLCAASE)
   Donepezil Metabolite M11 + H2O -> 6-O-Desmethyldonepezil + D-glucuronate  (cytosol)
   Genes: 1165951.3.3850_56.peg

74. Donepezil Metabolite M12 beta-glucuronidase (DNPZ_M12_GLCAASE)
   Donepezil Metabolite M12 + H2O -> 5-O-Desmethyl Donepezil + D-glucuronate  (cytosol)
   Genes: 1165951.3.3850_56.peg

75. Donepezil Metabolite M13 beta-glucuronidase (DNPZ_M13_GLCAASE)
   Donepezil Metabolite M13 + H2O -> Donepezil Metabolite M9 + D-glucuronate  (cytosol)
   Genes: 1165951.3.3850_56.peg

76. Donepezil Metabolite M14 beta-glucuronidase (DNPZ_M14_GLCAASE)
   Donepezil Metabolite M14 + H2O -> Donepezil Metabolite M9 + D-glucuronate  (cytosol)
   Genes: 1165951.3.3850_56.peg

77. Etravarine Dihydroxylated Glucuronide beta-glucuronidase (DOH_ETR_GLC_GLCAASE)
   Etravarine Dihydroxylated Glucuronide + H2O -> Etravarine Dihydroxylated (M4, M5, M6) + D-glucuronate + H+  (cytosol)
   Genes: 1165951.3.3850_56.peg

78. Dihydroxyvoriconazole Glucuronide beta-glucuronidase (DOH_VCZ_GLC_GLCAASE)
   Dihydroxyvoriconazole Glucuronide + H2O -> Dihydroxyvoriconazole + D-glucuronate + H+  (cytosol)
   Genes: 1165951.3.3850_56.peg

79. Dextrorphan O-Glucuronide beta-glucuronidase (DXO_GLC_GLCAASE)
   Dextrorphan O-Glucuronide + H2O -> Dextrorphan + D-glucuronate + H+  (cytosol)
   Genes: 1165951.3.3850_56.peg

80. Efavirenz Glucuronide beta-glucuronidase (EFV_GLC_GLCAASE)
   Efavirenz Glucuronide + H2O -> Efavirenz + D-glucuronate + H+  (cytosol)
   Genes: 1165951.3.3850_56.peg

81. Eltrombopag Glucuronide (M2) beta-glucuronidase (ELTR_GLC_GLCAASE)
   Eltrombopag Glucuronide (M2) + H2O -> Eltrombopag + D-glucuronate + H+  (cytosol)
   Genes: 1165951.3.3850_56.peg

82. Eltrombopag M4 (Glucuronide Conjugate) beta-glucuronidase (ELTR_M4_GLCAASE)
   Eltrombopag M4 (Glucuronide Conjugate) + H2O -> D-glucuronate + H+ + Sb_Y (Intermediate Of M4)  (cytosol)
   Genes: 1165951.3.3850_56.peg

83. Estradiol-17-glucuronide beta-glucuronidase (ESTRADIOLGLC_GLCAASE)
   17beta-estradiol 3-glucosiduronic acid + H2O -> Estradiol c + D-glucuronate + H+  (cytosol)
   Genes: 1165951.3.3850_56.peg

84. Estriol-16-glucuronide beta-glucuronidase (ESTRIOLGLC_GLCAASE)
   16-Glucuronide-estriol + H2O -> Estriol c + D-glucuronate + H+  (cytosol)
   Genes: 1165951.3.3850_56.peg

85. Estrone-3-glucuronide beta-glucuronidase (ESTRONEGLC_GLCAASE)
   estrone 3-glucosiduronic acid + H2O -> Estrone cytosol + D-glucuronate + H+  (cytosol)
   Genes: 1165951.3.3850_56.peg

86. Ezetimibe Glucuronide beta-glucuronidase (EZTMB_GLC_GLCAASE)
   Ezetimibe Glucuronide + H2O -> Ezetimibe + D-glucuronate  (cytosol)
   Genes: 1165951.3.3850_56.peg

87. Cytosine Deaminase (5-Fluorocytosine) (FCSND)
   5-Fluorocytosine + H2O + H+ -> 5-Fluorouracil + Ammonium  (cytosol)
   Genes: 1165951.3.2655.peg

88. Cytosine Deaminase (5-Fluorocytosine), periplasmatic (FCSNDepp)
   5-Fluorocytosine + H2O + H+ -> 5-Fluorouracil + Ammonium  (periplasm)

89. fluvstatin-glucuronide beta-glucuronidase (FVSGLUC_GLCAASE)
   fluvstatin-glucuronide + H2O -> fluvastatin + D-glucuronate  (cytosol)
   Genes: 1165951.3.3850_56.peg

90. des-isopropyl-dihydro-fluvastatin-tetranor-glucuronide beta-glucuronidase (FVSTETGLU_GLCAASE)
   des-isopropyl-dihydro-fluvastatin-tetranor-glucuronide + H2O -> des-isopropyl-dihydro-fluvastatin-tetranor + D-glucuronate  (cytosol)
   Genes: 1165951.3.3850_56.peg

91. Galantamine Glucuronide beta-glucuronidase (GLTMN_GLC_GLCAASE)
   Galantamine Glucuronide + H2O -> D-glucuronate + Galantamine  (cytosol)
   Genes: 1165951.3.3850_56.peg

92. Gemfibrozil 1-O-Beta-Glucuronide beta-glucuronidase (GMFL_GLC_GLCAASE)
   Gemfibrozil 1-O-Beta-Glucuronide + H2O -> D-glucuronate + Gemfibrozil + H+  (cytosol)
   Genes: 1165951.3.3850_56.peg

93. M3 Glucuronide beta-glucuronidase (GMFL_MIII_GLC_GLCAASE)
   M3 Glucuronide + H2O -> D-glucuronate + Gemfibrozil M3 (Benzoic Acid Metabolite) + H+  (cytosol)
   Genes: 1165951.3.3850_56.peg

94. M2 Glucuronide beta-glucuronidase (GMFL_MII_GLC_GLCAASE)
   M2 Glucuronide + H2O -> D-glucuronate + Gemfibrozil M2 (Benzyl Alcohol Metabolite) + H+  (cytosol)
   Genes: 1165951.3.3850_56.peg

95. M1 Glucuronide beta-glucuronidase (GMFL_MI_GLC_GLCAASE)
   M1 Glucuronide + H2O -> D-glucuronate + Gemfibrozil M1 (4-Ring Hydroxylated Metabolite) + H+  (cytosol)
   Genes: 1165951.3.3850_56.peg

96. glucuronide-thiomethyl-acetaminophen conjugate beta-glucuronidase (GTACMP_GLCAASE)
   glucuronide-thiomethyl-acetaminophen conjugate + H2O -> D-glucuronate + thiomethyl-conjugate-acetaminophen  (cytosol)
   Genes: 1165951.3.3850_56.peg

97. H+/K+ Gastric/Non-Gastric P-ATPase And ABC ATPase, periplasmatic (HKtpp), EC 3.6.3.10, 3.6.3.12
   ATP [cytosol] + H2O [cytosol] + potassium [periplasm] -> ADP [cytosol] + H+ [periplasm] + potassium [cytosol] + phosphate [cytosol]

98. Hesperetin 3 7-Diglucuronide beta-glucuronidase (HST_37_DIGLC_GLCAASE)
   H2O + Hesperetin 3,7-Diglucuronide -> D-glucuronate + Hesperetin 7-O-Glucuronide (Aglycone Of Hesperidin)  (cytosol)
   Genes: 1165951.3.3850_56.peg

99. Hesperetin 7-O-Glucuronide (Aglycone Of Hesperidin) beta-glucuronidase (HST_7_GLC_GLCAASE)
   H2O + Hesperetin 7-O-Glucuronide (Aglycone Of Hesperidin) -> D-glucuronate + Hesperetin  (cytosol)
   Genes: 1165951.3.3850_56.peg

100. Hesperetin 3 7-Diglucuronide beta-glucuronidase (HST_37_DIGLC_GLCAASE2)
   H2O + Hesperetin 3,7-Diglucuronide -> D-glucuronate + Hesperetin 3-O-Glucuronide (Aglycone Of Hesperidin)  (cytosol)
   Genes: 1165951.3.3850_56.peg

101. Hesperetin 3-O-Glucuronide (Aglycone Of Hesperidin) beta-glucuronidase (HST_3_GLC_GLCAASE)
   H2O + Hesperetin 3-O-Glucuronide (Aglycone Of Hesperidin) -> D-glucuronate + Hesperetin  (cytosol)
   Genes: 1165951.3.3850_56.peg

102. Hesperetin 3-O-Glucuronide 7-Sulfate beta-glucuronidase (HST_3GLC_7S_GLCAASE)
   H2O + Hesperetin 3-O-Glucuronide 7-Sulfate -> D-glucuronate + H+ + Hesperetin 7-O-Sulfate  (cytosol)
   Genes: 1165951.3.3850_56.peg

103. Hesperetin 7-O-Glucuronide 3-Sulfate beta-glucuronidase (HST_7GLC_3S_GLCAASE)
   H2O + Hesperetin 7-O-Glucuronide 3-Sulfate -> D-glucuronate + H+ + Hesperetin 3-O-Sulfate  (cytosol)
   Genes: 1165951.3.3850_56.peg

104. ibuprofen acyl glucuronide beta-glucuronidase (IBUPGLUC_GLCAASE)
   H2O + ibuprofen acyl glucuronide -> D-glucuronate + H+ + ibuprofen-S  (cytosol)
   Genes: 1165951.3.3850_56.peg

105. Indomethacin Glucuronide beta-glucuronidase (IMN_GLC_GLCAASE)
   H2O + Indomethacin Glucuronide -> D-glucuronate + H+ + Indomethacin  (cytosol)
   Genes: 1165951.3.3850_56.peg

106. Indanyl Glucuronide M1 beta-glucuronidase (INV_M1_GLCAASE)
   H2O + Indanyl Glucuronide M1 -> D-glucuronate + H+ + Indinavir  (cytosol)
   Genes: 1165951.3.3850_56.peg

107. Isosorbide 5-Mononitrate 2-Beta-D-Glucuronide beta-glucuronidase (ISOSORBIDE_5MN_GLC_GLCAASE)
   H2O + Isosorbide 5-Mononitrate 2-Beta-D-Glucuronide -> D-glucuronate + Isosorbide 5-Mononitrate  (cytosol)
   Genes: 1165951.3.3850_56.peg

108. Ketoprofen Glucuronide beta-glucuronidase (KPROFEN_GLC_GLCAASE)
   H2O + Ketoprofen Glucuronide -> D-glucuronate + H+ + Ketoprofen (2-(3-Benzoylphenyl)Propionic Acid)  (cytosol)
   Genes: 1165951.3.3850_56.peg

109. Losartan-N1-glucuronide beta-glucuronidase (LSTN1GLUC_GLCAASE)
   H2O + Losartan-N1-glucuronide -> D-glucuronate + H+ + Losartan  (cytosol)
   Genes: 1165951.3.3850_56.peg

110. Losartan-M4 (glucuronide derivative) beta-glucuronidase (LSTNM4_GLCAASE)
   H2O + Losartan-M4 (glucuronide derivative) -> D-glucuronate + H+ + Losartan-E3174/ losartan-M6  (cytosol)
   Genes: 1165951.3.3850_56.peg

111. Losartan-N2-glucuronide / Losartan-M7 beta-glucuronidase (LSTNM7_GLCAASE)
   H2O + Losartan-N2-glucuronide / Losartan-M7 -> D-glucuronate + H+ + Losartan  (cytosol)
   Genes: 1165951.3.3850_56.peg

112. Midazolam-glucuronide beta-glucuronidase (MDZGLC_GLCAASE)
   H2O + Midazolam-Glucuronide -> D-glucuronate + H+ + Midazolam  (cytosol)
   Genes: 1165951.3.3850_56.peg

113. Midazolam Glucuronide beta-glucuronidase (MDZ_GLC_GLCAASE)
   H2O + Midazolam Glucuronide -> D-glucuronate + Midazolam  (cytosol)
   Genes: 1165951.3.3850_56.peg

114. Misonidazole Glucuronide beta-glucuronidase (MISO_GLC_GLCAASE)
   H2O + Misonidazole Glucuronide -> D-glucuronate + Misonidazole  (cytosol)
   Genes: 1165951.3.3850_56.peg

115. Morphine 3-Glucuronide beta-glucuronidase (MRPHN_3GLC_GLCAASE)
   H2O + Morphine 3-Glucuronide -> D-glucuronate + H+ + Morphine  (cytosol)
   Genes: 1165951.3.3850_56.peg

116. Morphine 6-Glucuronide beta-glucuronidase (MRPHN_6GLC_GLCAASE)
   H2O + Morphine 6-Glucuronide -> D-glucuronate + H+ + Morphine  (cytosol)
   Genes: 1165951.3.3850_56.peg

117. Metronidazole Beta-D-Glucuronide beta-glucuronidase (MTZ_GLC_GLCAASE)
   H2O + Metronidazole Beta-D-Glucuronide -> D-glucuronate + Metronidazole  (cytosol)
   Genes: 1165951.3.3850_56.peg

118. Nisoldipine (M5) Glucuronide beta-glucuronidase (NSLDP_M5_GLC_GLCAASE)
   H2O + Nisoldipine (M5) Glucuronide -> D-glucuronate + H+ + Nisoldipine (M5)  (cytosol)
   Genes: 1165951.3.3850_56.peg

119. Norverapamil Glucuronide beta-glucuronidase (NVERP_GLC_GLCAASE)
   H2O + H+ + Norverapamil Glucuronide -> D-glucuronate + Norverapamil  (cytosol)
   Genes: 1165951.3.3850_56.peg

120. beta-glucuronidase reaction product export Norverapamil, periplasmatic (NVERPtepp)
   Norverapamil [cytosol] -> Norverapamil [periplasm]

121. Nitrazepam Microbiota nitroreduction, periplasmatic (NZP_NRepp)
   3 H+ [periplasm] + 3 NADPH [cytosol] + Nitrazepam, Benzalin, Neozepam [periplasm] <-> 7-Amino Nitrozepam [periplasm] + 2 H2O [periplasm] + 3 NADP+ [cytosol]

122. N-Hydroxylated Phenacetin Glucuronide beta-glucuronidase (N_OH_PHTN_GLC_GLCAASE)
   N-Hydroxylated Phenacetin Glucuronide + H2O -> N-Hydroxylated Phenacetin + D-glucuronate  (cytosol)
   Genes: 1165951.3.3850_56.peg

123. O-Desmethylepigalantamine Glucuronide beta-glucuronidase (ODSM_EGLTMN_GLC_GLCAASE)
   H2O + O-Desmethylepigalantamine Glucuronide -> D-glucuronate + O-Desmethylepigalantamine  (cytosol)
   Genes: 1165951.3.3850_56.peg

124. O-Desmethylgalantamine Glucuronide beta-glucuronidase (ODSM_GLTMN_GLC_GLCAASE)
   H2O + O-Desmethylgalantamine Glucuronide -> D-glucuronate + O-Desmethylgalantamine  (cytosol)
   Genes: 1165951.3.3850_56.peg

125. Etravarine Monohydroxylated Glucuronide (M7) beta-glucuronidase (OH_ETR_GLC_GLCAASE)
   H2O + Etravarine Monohydroxylated Glucuronide (M7) -> D-glucuronate + H+ + Etravarine Monohydroxylated (M1, M2, M3)  (cytosol)
   Genes: 1165951.3.3850_56.peg

126. Phenobarbital O-Glucuronide beta-glucuronidase (OH_PBL_GLC_GLCAASE)
   H2O + Phenobarbital O-Glucuronide -> D-glucuronate + P-Hydroxyphenobarbital  (cytosol)
   Genes: 1165951.3.3850_56.peg

127. 3-(3-Hydroxyphenyl)Propionate Glucuronide beta-glucuronidase (PHPPA_GLC_GLCAASE)
   H2O + 3-(3-Hydroxyphenyl)Propionate Glucuronide -> D-glucuronate + p-hydroxyphenylpropionic acid  (cytosol)
   Genes: 1165951.3.3850_56.peg

128. Phenacetin Glucuronide beta-glucuronidase (PHTN_GLC_GLCAASE)
   H2O + Phenacetin Glucuronide -> N-Hydroxylated Phenacetin + D-glucuronate  (cytosol)
   Genes: 1165951.3.3850_56.peg

129. Probenecid Acyl Beta-D-Glucuronide beta-glucuronidase (PROB_GLC_GLCAASE)
   H2O + Probenecid Acyl Beta-D-Glucuronide -> D-glucuronate + H+ + Probenecid  (cytosol)
   Genes: 1165951.3.3850_56.peg

130. Prontosil Glucuronide beta-glucuronidase (PRONT_GLC_GLCAASE)
   H2O + Prontosil Glucuronide -> D-glucuronate + Prontosil  (cytosol)
   Genes: 1165951.3.3850_56.peg

131. Propranolol Glucuronide beta-glucuronidase (PROPL_GLC_GLCAASE)
   H2O + Propranolol Glucuronide -> D-glucuronate + Propranolol  (cytosol)
   Genes: 1165951.3.3850_56.peg

132. Paroxetine Mii Glucuronide beta-glucuronidase (PRX_MII_GLC_GLCAASE)
   H2O + Paroxetine Mii Glucuronide -> D-glucuronate + H+ + Paroxetine Mii  (cytosol)
   Genes: 1165951.3.3850_56.peg

133. Paroxetine Mi Glucuronide beta-glucuronidase (PRX_MI_GLC_GLCAASE)
   H2O + Paroxetine Mi Glucuronide -> D-glucuronate + H+ + Paroxetine Mi  (cytosol)
   Genes: 1165951.3.3850_56.peg

134. pitavastatin-glucuronide beta-glucuronidase (PTVSTGLUC_GLCAASE)
   2 H2O + pitavastatin-glucuronide -> 2 D-glucuronate + 2 H+ + pitavastatin  (cytosol)
   Genes: 1165951.3.3850_56.peg

135. pravastatin glucuronide beta-glucuronidase (PVSGLUC_GLCAASE)
   H2O + pravastatin glucuronide -> D-glucuronate + pravastatin  (cytosol)
   Genes: 1165951.3.3850_56.peg

136. Lactam N-Glucuronide Of R406 beta-glucuronidase (R406_GLC_GLCAASE)
   H2O + Lactam N-Glucuronide Of R406 -> D-glucuronate + H+ + R406  (cytosol)
   Genes: 1165951.3.3850_56.peg

137. Glucuronide R529 beta-glucuronidase (R529_GLC_GLCAASE)
   H2O + Glucuronide R529 -> D-glucuronate + H+ + R529  (cytosol)
   Genes: 1165951.3.3850_56.peg

138. Regorafenib-glucuronide beta-glucuronidase (REGFNB_GLC_GLCAASE)
   H2O + regorafenib-N-ß-glucuronide -> D-glucuronate + H+ + Regorafenib  (cytosol)
   Genes: 1165951.3.3850_56.peg

139. Repaglinide Acyl-Beta-D-Glucuronide beta-glucuronidase (REP_GLC_GLCAASE)
   H2O + Repaglinide Acyl-Beta-D-Glucuronide -> D-glucuronate + H+ + Repaglinide  (cytosol)
   Genes: 1165951.3.3850_56.peg

140. SKF 104557 Carbamyl Glucuronide beta-glucuronidase (RPN_104557_CB_GLC_GLCAASE)
   H2O + SKF 104557 Carbamyl Glucuronide -> CO2 + D-glucuronate + H+ + SKF 104557 (N-Despropyl Ropinirole)  (cytosol)
   Genes: 1165951.3.3850_56.peg

141. SKF 96990 Glucuronide beta-glucuronidase (RPN_96990_GLC_GLCAASE)
   H2O + SKF 96990 Glucuronide -> D-glucuronate + SKF 96990  (cytosol)
   Genes: 1165951.3.3850_56.peg

142. SKF 89124 Glucuronide beta-glucuronidase (RPN_OH_GLC_GLCAASE)
   H2O + SKF 89124 Glucuronide -> D-glucuronate + Hydroxy Ropinirole  (cytosol)
   Genes: 1165951.3.3850_56.peg

143. rosuvastatin-glucuronide beta-glucuronidase (RSVGLUC_GLCAASE)
   2 H2O + rosuvastatin-glucuronide -> 2 D-glucuronate + 2 H+ + rosuvastatin  (cytosol)
   Genes: 1165951.3.3850_56.peg

144. R-6-Hydroxywarfarin Glucuronate beta-glucuronidase (R_6OH_WARF_GLC_GLCAASE)
   R-6-Hydroxywarfarin Glucuronate + H2O -> R-6-Hydroxywarfarin + D-glucuronate + 2 H+  (cytosol)
   Genes: 1165951.3.3850_56.peg

145. R-7-Hydroxy Warfarin Glucuronate beta-glucuronidase (R_7OH_WARF_GLC_GLCAASE)
   R-7-Hydroxy Warfarin Glucuronate + H2O -> R-7-Hydroxywarfarin + D-glucuronate + 2 H+  (cytosol)
   Genes: 1165951.3.3850_56.peg

146. R-8-Hydroxywarfarin Glucuronate beta-glucuronidase (R_8OH_WARF_GLC_GLCAASE)
   R-8-Hydroxywarfarin Glucuronate + H2O -> R-8-Hydroxywarfarin + D-glucuronate + 2 H+  (cytosol)
   Genes: 1165951.3.3850_56.peg

147. SCH 488128 beta-glucuronidase (SCH_488128_GLCAASE)
   H2O + SCH 488128 -> Ezetimibe + D-glucuronate  (cytosol)
   Genes: 1165951.3.3850_56.peg

148. SCH 57871 Glucuronide beta-glucuronidase (SCH_57871_GLC_GLCAASE)
   H2O + SCH 57871 Glucuronide -> D-glucuronate + SCH 57871  (cytosol)
   Genes: 1165951.3.3850_56.peg

149. Selenate reductase (2-demethylmenaquinone), periplasmatic (SELRdmqpp)
   2-Demethylmenaquinol 8 [cytosol] + selenate [periplasm] -> 2-Demethylmenaquinone 8 [cytosol] + H2O [periplasm] + selenite [periplasm]

150. Selenate reductase (Menaquinol), periplasmatic (SELRmqpp)
   Menaquinol 8 [cytosol] + selenate [periplasm] -> H2O [periplasm] + Menaquinone 8 [cytosol] + selenite [periplasm]

151. Nw 1689 Acyl Glucuronide beta-glucuronidase (SFND_1689_GLC_GLCAASE)
   H2O + Nw 1689 Acyl Glucuronide -> D-glucuronate + H+ + Nw 1689 (N-Dealkylated Safinamide)  (cytosol)
   Genes: 1165951.3.3850_56.peg

152. Sulfathiazole Glucuronide beta-glucuronidase (SFTZ_GLC_GLCAASE)
   H2O + Sulfathiazole Glucuronide -> D-glucuronate + Sulfathiazole  (cytosol)
   Genes: 1165951.3.3850_56.peg

153. simvastatin-acyl-glucuronide beta-glucuronidase (SIMVGLUC_GLCAASE)
   H2O + simvastatin-acyl-glucuronide -> D-glucuronate + H+ + simvastatin dihydroxy acid form  (cytosol)
   Genes: 1165951.3.3850_56.peg

154. 2-Sulfamoylacetylphenol Glucuronide beta-glucuronidase (SMAP_GLC_GLCAASE)
   H2O + 2-Sulfamoylacetylphenol Glucuronide -> D-glucuronate + H+ + 2-Sulfamoylacetylphenol  (cytosol)
   Genes: 1165951.3.3850_56.peg

155. SN38 glucuronide beta-glucuronidase (SN38G_GLCAASE)
   H2O + SN38 glucuronide -> D-glucuronate + H+ + SN-38  (cytosol)
   Genes: 1165951.3.3850_56.peg

156. Sulfinpyrazone Glucuronide beta-glucuronidase (SPZ_GLC_GLCAASE)
   H2O + Sulfinpyrazone Glucuronide -> D-glucuronate + Sulfinpyrazone  (cytosol)
   Genes: 1165951.3.3850_56.peg

157. Sulfinpyrazone Sulfone Glucuronide beta-glucuronidase (SPZ_SFN_GLC_GLCAASE)
   H2O + Sulfinpyrazone Sulfone Glucuronide -> D-glucuronate + Sulfinpyrazone Sulfone  (cytosol)
   Genes: 1165951.3.3850_56.peg

158. Sitagliptin M3 (Ether Glucuronide Conjugate Of A Hydroxylated Derivative) beta-glucuronidase (STG_M3_GLCAASE)
   H2O + Sitagliptin M3 (Ether Glucuronide Conjugate Of A Hydroxylated Derivative) -> D-glucuronate + Sitagliptin  (cytosol)
   Genes: 1165951.3.3850_56.peg

159. Sitagliptin M4 (N-Carbomyl Glucuronide Conjugate) beta-glucuronidase (STG_M4_GLCAASE)
   H2O + H+ + Sitagliptin M4 (N-Carbomyl Glucuronide Conjugate) -> CO2 + D-glucuronate + Sitagliptin  (cytosol)
   Genes: 1165951.3.3850_56.peg

160. S-4-Hydroxywarfarin Glucuronate beta-glucuronidase (S_4OH_WARF_GLC_GLCAASE)
   S-4-Hydroxywarfarin Glucuronate + H2O -> S-4-Hydroxywarfarin + D-glucuronate + 2 H+  (cytosol)
   Genes: 1165951.3.3850_56.peg

161. S-6-Hydroxywarfarin Glucuronate beta-glucuronidase (S_6OH_WARF_GLC_GLCAASE)
   S-6-Hydroxywarfarin Glucuronate + H2O -> S-6-Hydroxywarfarin + D-glucuronate + 2 H+  (cytosol)
   Genes: 1165951.3.3850_56.peg

162. N-(2-Methyl-3-Chlorophenyl)-Anthranilic Acid beta-glucuronidase (TAT_GLCAASE)
   H2O + N-(2-Methyl-3-Chlorophenyl)-Anthranilic Acid -> D-glucuronate + H+ + Tolfenamic Acid  (cytosol)
   Genes: 1165951.3.3850_56.peg

163. Troglitazone Glucuronide beta-glucuronidase (TGZ_GLC_GLCAASE)
   H2O + Troglitazone Glucuronide -> D-glucuronate + Troglitazone  (cytosol)
   Genes: 1165951.3.3850_56.peg

164. NAD(P) transhydrogenase, periplasmatic (THD2pp), EC 1.6.1.1
   2 H+ [periplasm] + NADH [cytosol] + NADP+ [cytosol] -> 2 H+ [cytosol] + NAD+ [cytosol] + NADPH [cytosol]

165. N-(2-Hydroxymethyl-3-Chlorophenyl)-Anthranilic Acid beta-glucuronidase (TLF_A_M1_GLCAASE)
   H2O + N-(2-Hydroxymethyl-3-Chlorophenyl)-Anthranilic Acid -> D-glucuronate + H+ + Tolfenamic Acid 2  (cytosol)
   Genes: 1165951.3.3850_56.peg

166. N-(2-Hydroxymethyl-3-Chloro-4-Hydroxyphenyl)-Anthranilic Acid beta-glucuronidase (TLF_A_M2_GLCAASE)
   H2O + N-(2-Hydroxymethyl-3-Chloro-4-Hydroxyphenyl)-Anthranilic Acid -> D-glucuronate + H+ + Tolfenamic Acid 2A  (cytosol)
   Genes: 1165951.3.3850_56.peg

167. N-(2-Formyl-3-Chlorophenyl) Anthranilic Acid beta-glucuronidase (TLF_A_M3_GLCAASE)
   H2O + N-(2-Formyl-3-Chlorophenyl) Anthranilic Acid -> D-glucuronate + H+ + Tolfenamic Acid 3  (cytosol)
   Genes: 1165951.3.3850_56.peg

168. Tolfenamic Acid M4A beta-glucuronidase (TLF_A_M4A_GLCAASE)
   H2O + Tolfenamic Acid M4A -> D-glucuronate + H+ + Tolfenamic Acid 1A  (cytosol)
   Genes: 1165951.3.3850_56.peg

169. N-(2-Methyl-3- Chloro-4-Hydroxyphenyl)-Anthranilic Acid beta-glucuronidase (TLF_A_M4_GLCAASE)
   H2O + N-(2-Methyl-3- Chloro-4-Hydroxyphenyl)-Anthranilic Acid -> D-glucuronate + H+ + Tolfenamic Acid 1A  (cytosol)
   Genes: 1165951.3.3850_56.peg

170. Tolfenamic Acid M5A beta-glucuronidase (TLF_A_M5A_GLCAASE)
   H2O + Tolfenamic Acid M5A -> D-glucuronate + Tolfenamic Acid 1B  (cytosol)
   Genes: 1165951.3.3850_56.peg

171. Tolfenamic Acid M5B beta-glucuronidase (TLF_A_M5B_GLCAASE)
   H2O + Tolfenamic Acid M5B -> D-glucuronate + N-(2-Methyl-3-Chloro-5-Hydroxyphenyl)-Anthranilic Acid  (cytosol)
   Genes: 1165951.3.3850_56.peg

172. N-(2-Methyl-3-Chloro-5-Hydroxyphenyl)-Anthranilic Acid beta-glucuronidase (TLF_A_M5_GLCAASE)
   H2O + N-(2-Methyl-3-Chloro-5-Hydroxyphenyl)-Anthranilic Acid -> D-glucuronate + H+ + Tolfenamic Acid 1B  (cytosol)
   Genes: 1165951.3.3850_56.peg

173. N-(2-Carboxy-3-Chlorophenyl)-Anthranilic Acid beta-glucuronidase (TLF_A_M6_GLCAASE)
   H2O + N-(2-Carboxy-3-Chlorophenyl)-Anthranilic Acid -> D-glucuronate + H+ + Tolfenamic Acid 4  (cytosol)
   Genes: 1165951.3.3850_56.peg

174. N-(2-Methyl-3-Chloro-4-Metoxyphenyl)-Anthranilic Acid beta-glucuronidase (TLF_A_M9_GLCAASE)
   H2O + N-(2-Methyl-3-Chloro-4-Metoxyphenyl)-Anthranilic Acid -> D-glucuronate + H+ + Tolfenamic Acid 1X  (cytosol)
   Genes: 1165951.3.3850_56.peg

175. Telmisartan Glucuronide beta-glucuronidase (TLMS_GLC_GLCAASE)
   H2O + Telmisartan Glucuronide -> D-glucuronate + H+ + Telmisartan  (cytosol)
   Genes: 1165951.3.3850_56.peg

176. Tolcapone N-Acetyl Amino Glucuronide beta-glucuronidase (TOLCP_AC_GLC_GLCAASE)
   H2O + Tolcapone N-Acetyl Amino Glucuronide -> D-glucuronate + Tolcapone N-Acetyl Amino Metabolite  (cytosol)
   Genes: 1165951.3.3850_56.peg

177. Tolcapone Amine Glucuronide beta-glucuronidase (TOLCP_AM_GLC_GLCAASE)
   H2O + Tolcapone Amine Glucuronide -> D-glucuronate + Tolcapone Amine Derivative  (cytosol)
   Genes: 1165951.3.3850_56.peg

178. Tolcapone 3-Beta-D-Glucuronide beta-glucuronidase (TOLCP_GLC_GLCAASE)
   H2O + Tolcapone 3-Beta-D-Glucuronide -> D-glucuronate + Tolcapone  (cytosol)
   Genes: 1165951.3.3850_56.peg

179. Tempol 1-O-Glucuronide And 4-O-Glucoside beta-glucuronidase (TPNO_1GLC_4G_GLCAASE)
   H2O + Tempol 1-O-Glucuronide And 4-O-Glucoside -> D-glucuronate + H+ + Tempol 4-O-Glucoside  (cytosol)
   Genes: 1165951.3.3850_56.peg

180. Tempol 4-O-Glucuronide beta-glucuronidase (TPNO_4GLC_GLCAASE)
   H2O + Tempol 4-O-Glucuronide -> D-glucuronate + H+ + Tempol Hydroxylamine  (cytosol)
   Genes: 1165951.3.3850_56.peg

181. thiomethyl-sulphoxide-acetaminophen-glucuronide beta-glucuronidase (TSACMGLUC_GLCAASE)
   H2O + thiomethyl-sulphoxide-acetaminophen-glucuronide -> D-glucuronate + thiomethyl-sulphoxide-conjugate-acetaminophen  (cytosol)
   Genes: 1165951.3.3850_56.peg

182. Eltrombopag M3 (Glucuronide Conjugate) beta-glucuronidase (ELTR_M3_GLCAASE)
   2 S-Adenosyl-L-homocysteine + Eltrombopag M3 (Glucuronide Conjugate) + 4 H+ + 2 NADH -> 2 S-Adenosyl-L-methionine + D-glucuronate + 2 NAD+ + Sb-611855 (Intermediate Of M3)  (cytosol)
   Genes: 1165951.3.3850_56.peg

183. glucuronide-conjugate of 3-methoxy-acetaminophen beta-glucuronidase (GLC3MEACP_GLCAASE)
   S-Adenosyl-L-methionine + glucuronide-conjugate of 3-methoxy-acetaminophen + H2O -> 3-methoxy-acetaminophen + S-Adenosyl-L-homocysteine + D-glucuronate + H+  (cytosol)
   Genes: 1165951.3.3850_56.peg

Genes: 1165951.3.3850_56.peg, 1165951.3.1281_36.peg, 1165951.3.2655.peg